A KEGG organism pathway
Organism: Staphylococcus aureus subsp. aureus JKD6008 (MRSA/VISA) (Prokaryotes > Bacteria > Bacilli > Staphylococcus)
Projected from a reference pathway through KEGG orthologs, so not all of it need apply to this organism.

Reactions
  5-Oxoproline => L-Glutamate. ATP + 5-Oxoproline + 2 H2O <=> ADP + Orthophosphate + L-Glutamate (R00251, EC 3.5.2.9). Catalysed by 5-oxoprolinase (ATP-hydrolysing) subunit A: lamB (SAA6008_01575).
  Glutathione => Glutathione disulfide. Hydrogen peroxide + 2 Glutathione <=> Glutathione disulfide + 2 H2O (R00274, EC 1.11.1.9). Catalysed by glutathione peroxidase: bsaA (SAA6008_01259), gpxA2 (SAA6008_02679).
  Glutathione => Cys-Gly + L-Glutamate. Glutathione + H2O <=> Cys-Gly + L-Glutamate (R00494, EC 3.4.19.13). Catalysed by gamma-glutamyltranspeptidase / glutathione hydrolase: ggt (SAA6008_00179).
  Cys-Gly => Glycine + L-Cysteine. Cys-Gly + H2O <=> L-Cysteine + Glycine (R00899, EC 3.4.11.1). Catalysed by leucyl aminopeptidase: ampA (SAA6008_00895).
  Glutathione + L-Amino acid => (5-L-Glutamyl)-L-amino acid + Cys-Gly. Glutathione + L-Amino acid <=> Cys-Gly + (5-L-Glutamyl)-L-amino acid (R01262, EC 2.3.2.2). Catalysed by gamma-glutamyltranspeptidase / glutathione hydrolase: ggt.
  R-S-Glutathione => R-S-Cysteinylglycine + L-Glutamate. R-S-Glutathione + H2O <=> R-S-Cysteinylglycine + L-Glutamate (R03916, EC 2.3.2.2). Catalysed by gamma-glutamyltranspeptidase / glutathione hydrolase: ggt.
  R-S-Cysteinylglycine => S-Substituted L-cysteine + Glycine. R-S-Cysteinylglycine + H2O <=> S-Substituted L-cysteine + Glycine (R04951, EC 3.4.11.1). Catalysed by leucyl aminopeptidase: ampA.
  NADP+ => NADPH. Isocitrate + NADP+ <=> 2-Oxoglutarate + CO2 + NADPH + H+ (R00267, EC 1.1.1.42). Catalysed by isocitrate dehydrogenase: citC (SAA6008_01661).
  NADP+ => NADPH. 6-Phospho-D-gluconate + NADP+ <=> D-Ribulose 5-phosphate + CO2 + NADPH + H+ (R01528, EC 1.1.1.44). Catalysed by 6-phosphogluconate dehydrogenase: gnd (SAA6008_01480).
  NADP+ => NADPH. beta-D-Glucose 6-phosphate + NADP+ <=> D-Glucono-1,5-lactone 6-phosphate + NADPH + H+ (R02736, EC 1.1.1.363, 1.1.1.49). Catalysed by glucose-6-phosphate 1-dehydrogenase: zwf (SAA6008_01475).

The pathway described above: Glutathione metabolism - Staphylococcus aureus subsp. aureus JKD6008 (MRSA/VISA)
KEGG pathway suk00480
Class: Metabolism > Metabolism of other amino acids
